# Cardiolipin Biosynthesis CL(14:1(9Z)/15:0/18:1(11Z)/18:2(9Z,12Z)) (SMP0097165, PW098188)

Organism: Drosophila melanogaster
Category: Metabolite Pathway / Metabolic

## Summary
Cardiolipin (CL) is an important component of the inner mitochondrial membrane where it constitutes about 20% of the total lipid composition. It is essential for the optimal function of numerous enzymes that are involved in mitochondrial energy metabolism (Wikipedia). Cardiolipin biosynthesis occurs mainly in the mitochondria, but there also exists an alternative synthesis route for CDP-diacylglycerol that takes place in the endoplasmic reticulum. This second route may supplement this pathway. All membrane-localized enzymes are coloured dark green in the image. First, dihydroxyacetone phosphate (or glycerone phosphate) from glycolysis is used by the cytosolic enzyme glycerol-3-phosphate dehydrogenase [NAD(+)] to synthesize sn-glycerol 3-phosphate. Second, the mitochondrial outer membrane enzyme glycerol-3-phosphate acyltransferase esterifies an acyl-group to the sn-1 position of sn-glycerol 3-phosphate to form 1-acyl-sn-glycerol 3-phosphate (lysophosphatidic acid or LPA). Third, the enzyme 1-acyl-sn-glycerol-3-phosphate acyltransferase converts LPA into phosphatidic acid (PA or 1,2-diacyl-sn-glycerol 3-phosphate) by esterifying an acyl-group to the sn-2 position of the glycerol backbone. PA is then transferred to the inner mitochondrial membrane to continue cardiolipin synthesis. Fourth, magnesium-dependent phosphatidate cytidylyltransferase catalyzes the conversion of PA into CDP-diacylglycerol. Fifth, CDP-diacylglycerol--glycerol-3-phosphate 3-phosphatidyltransferase synthesizes phosphatidylglycerophosphate (PGP). Sixth, phosphatidylglycerophosphatase and protein-tyrosine phosphatase dephosphorylates PGP to form phosphatidylglycerol (PG). Last, cardiolipin synthase catalyzes the synthesis of cardiolipin by transferring a phosphatidyl group from a second CDP-diacylglycerol to PG. It requires a divalent metal cation cofactor.

## Reactions
1. NADH + Dihydroxyacetone phosphate + Hydrogen Ion => NAD + Glycerol 3-phosphate; catalyst: Glycerol-3-phosphate dehydrogenase [NAD(+)], cytoplasmic (Gpdh)
2. Myristoleoyl-CoA + Glycerol 3-phosphate => Coenzyme A + LPA(14:1(9Z)/0:0); catalyst: BcDNA.GH07066 (mino)
3. Pentadecanoyl-CoA + LPA(14:1(9Z)/0:0) => Coenzyme A + PA(14:1(9Z)/15:0); catalyst: 1-acyl-sn-glycerol-3-phosphate acyltransferase (Agpat1)
4. Transport: PA(14:1(9Z)/15:0) [Mitochondrial Outer Membrane] => PA(14:1(9Z)/15:0) [Mitochondrial Inner Membrane]
5. Cytidine triphosphate + PA(14:1(9Z)/15:0) => CDP-DG(14:1(9Z)/15:0) + Pyrophosphate; catalyst: Phosphatidate cytidylyltransferase (CdsA-RA); EC 2.7.7.41
6. CDP-DG(14:1(9Z)/15:0) + Glycerol 3-phosphate => Cytidine monophosphate + PGP(14:1(9Z)/15:0); catalyst: CDP-diacylglycerol--glycerol-3-phosphate 3-phosphatidyltransferase (PL D); EC 2.7.8.5
7. Water + PGP(14:1(9Z)/15:0) => PG(14:1(9Z)/15:0) + Phosphate; catalyst: Phosphatidylglycerophosphatase and protein-tyrosine phosphatase 1 (PTPMT1)
8. PG(14:1(9Z)/15:0) + CDP-DG(18:1(11Z)/18:2(9Z,12Z)) => Cytidine monophosphate + CL(14:1(9Z)/15:0/18:1(11Z)/18:2(9Z,12Z)); catalyst: Probable cardiolipin synthase (CMP-forming) (CLS)

## Linked pathways
Glycolysis via Dihydroxyacetone phosphate

## Proteins
Phosphatidate cytidylyltransferase (CdsA-RA, B6IDT4); BcDNA.GH07066 (mino, Q9Y137); 1-acyl-sn-glycerol-3-phosphate acyltransferase (Agpat1, Q9VYJ4); Glycerol-3-phosphate dehydrogenase [NAD(+)], cytoplasmic (Gpdh, Q9VML0); CDP-diacylglycerol--glycerol-3-phosphate 3-phosphatidyltransferase (PL D, Q9VE36); Phosphatidylglycerophosphatase and protein-tyrosine phosphatase 1 (PTPMT1, Q9VCI6); Probable cardiolipin synthase (CMP-forming) (CLS, Q9VBN4)

## Metabolites
CDP-DG(14:1(9Z)/15:0); CDP-DG(18:1(11Z)/18:2(9Z,12Z)); CL(14:1(9Z)/15:0/18:1(11Z)/18:2(9Z,12Z)); Coenzyme A; Cytidine monophosphate; Cytidine triphosphate; Dihydroxyacetone phosphate; Glycerol 3-phosphate; Hydrogen Ion; LPA(14:1(9Z)/0:0); Myristoleoyl-CoA; NAD; NADH; PA(14:1(9Z)/15:0); PG(14:1(9Z)/15:0); PGP(14:1(9Z)/15:0); Pentadecanoyl-CoA; Phosphate; Pyrophosphate; Water

## References
PMID 21676256, PMID 22409430, PMID 21985965, PMID 10731132, PMID 12537568, PMID 12537572